# Metabolic pathways - Aristaeella lactis (part 1 of 3)
KEGG pathway alac01100
Organism: Aristaeella lactis (Prokaryotes > Bacteria > Clostridia > Aristaeella)
Derived from the reference map by orthology, which does not show that the pathway is active here.
Only part of this genome's gene assignments is listed here.
Class: Pathway map

Fatty acid biosynthesis, elongation (module M00083, complete in this genome):
(1) Acetyl-[acyl-carrier protein] + Malonyl-[acyl-carrier protein] <=> Acetoacetyl-[acp]. Acetyl-[acyl-carrier protein] + Malonyl-[acyl-carrier protein] <=> Acetoacetyl-[acp] + CO2 + Acyl-carrier protein (R04355, EC 2.3.1.179). Catalysed by 3-oxoacyl-[acyl-carrier-protein] synthase II: fabF (JYE50_05780).
(2) Acetoacetyl-[acp] <=> (3R)-3-Hydroxybutanoyl-[acyl-carrier protein]. Reaction R04533.
(3) (3R)-3-Hydroxybutanoyl-[acyl-carrier protein] <=> But-2-enoyl-[acyl-carrier protein]. (3R)-3-Hydroxybutanoyl-[acyl-carrier protein] <=> But-2-enoyl-[acyl-carrier protein] + H2O (R04428, EC 4.2.1.59). Catalysed by 3-hydroxyacyl-[acyl-carrier-protein] dehydratase: fabZ (JYE50_05770).
(4) But-2-enoyl-[acyl-carrier protein] <=> Butyryl-[acp]. Butyryl-[acp] + NAD+ <=> But-2-enoyl-[acyl-carrier protein] + NADH + H+ (R04429, EC 1.3.1.9). Catalysed by enoyl-[acyl-carrier protein] reductase II: fabK (JYE50_05795).
(5) Butyryl-[acp] + Malonyl-[acyl-carrier protein] <=> 3-Oxohexanoyl-[acp]. Butyryl-[acp] + Malonyl-[acyl-carrier protein] <=> 3-Oxohexanoyl-[acp] + CO2 + Acyl-carrier protein (R04952, EC 2.3.1.179). Catalysed by 3-oxoacyl-[acyl-carrier-protein] synthase II: fabF.
(6) 3-Oxohexanoyl-[acp] <=> (3R)-3-Hydroxyhexanoyl-[acyl-carrier protein]. Reaction R04953.
(7) (3R)-3-Hydroxyhexanoyl-[acyl-carrier protein] <=> trans-Hex-2-enoyl-[acp]. (3R)-3-Hydroxyhexanoyl-[acyl-carrier protein] <=> trans-Hex-2-enoyl-[acp] + H2O (R04954, EC 4.2.1.59). Catalysed by 3-hydroxyacyl-[acyl-carrier-protein] dehydratase: fabZ.
(8) trans-Hex-2-enoyl-[acp] <=> Hexanoyl-[acp]. Hexanoyl-[acp] + NAD+ <=> trans-Hex-2-enoyl-[acp] + NADH + H+ (R04955, EC 1.3.1.9). Catalysed by enoyl-[acyl-carrier protein] reductase II: fabK.
(9) Hexanoyl-[acp] + Malonyl-[acyl-carrier protein] <=> 3-Oxooctanoyl-[acp]. Hexanoyl-[acp] + Malonyl-[acyl-carrier protein] <=> 3-Oxooctanoyl-[acp] + CO2 + Acyl-carrier protein (R04957, EC 2.3.1.179). Catalysed by 3-oxoacyl-[acyl-carrier-protein] synthase II: fabF.
(10) 3-Oxooctanoyl-[acp] <=> (3R)-3-Hydroxyoctanoyl-[acyl-carrier protein]. Reaction R04536.
(11) (3R)-3-Hydroxyoctanoyl-[acyl-carrier protein] <=> trans-Oct-2-enoyl-[acp]. (3R)-3-Hydroxyoctanoyl-[acyl-carrier protein] <=> trans-Oct-2-enoyl-[acp] + H2O (R04537, EC 4.2.1.59). Catalysed by 3-hydroxyacyl-[acyl-carrier-protein] dehydratase: fabZ.
(12) trans-Oct-2-enoyl-[acp] <=> Octanoyl-[acp]. Octanoyl-[acp] + NAD+ <=> trans-Oct-2-enoyl-[acp] + NADH + H+ (R04958, EC 1.3.1.9). Catalysed by enoyl-[acyl-carrier protein] reductase II: fabK.
(13) Octanoyl-[acp] + Malonyl-[acyl-carrier protein] <=> 3-Oxodecanoyl-[acp]. Octanoyl-[acp] + Malonyl-[acyl-carrier protein] <=> 3-Oxodecanoyl-[acp] + CO2 + Acyl-carrier protein (R04960, EC 2.3.1.179). Catalysed by 3-oxoacyl-[acyl-carrier-protein] synthase II: fabF.
(14) 3-Oxodecanoyl-[acp] <=> (3R)-3-Hydroxydecanoyl-[acyl-carrier protein]. Reaction R04534.
(15) (3R)-3-Hydroxydecanoyl-[acyl-carrier protein] <=> trans-Dec-2-enoyl-[acp]. (3R)-3-Hydroxydecanoyl-[acyl-carrier protein] <=> trans-Dec-2-enoyl-[acp] + H2O (R04535, EC 4.2.1.59). Catalysed by 3-hydroxyacyl-[acyl-carrier-protein] dehydratase: fabZ.
(16) trans-Dec-2-enoyl-[acp] <=> Decanoyl-[acp]. Decanoyl-[acp] + NAD+ <=> trans-Dec-2-enoyl-[acp] + NADH + H+ (R04961, EC 1.3.1.9). Catalysed by enoyl-[acyl-carrier protein] reductase II: fabK.
(17) Decanoyl-[acp] + Malonyl-[acyl-carrier protein] <=> 3-Oxododecanoyl-[acp]. Decanoyl-[acp] + Malonyl-[acyl-carrier protein] <=> 3-Oxododecanoyl-[acp] + CO2 + Acyl-carrier protein (R04963, EC 2.3.1.179). Catalysed by 3-oxoacyl-[acyl-carrier-protein] synthase II: fabF.
(18) 3-Oxododecanoyl-[acp] <=> (3R)-3-Hydroxydodecanoyl-[acyl-carrier protein]. Reaction R04964.
(19) (3R)-3-Hydroxydodecanoyl-[acyl-carrier protein] <=> trans-Dodec-2-enoyl-[acp]. (3R)-3-Hydroxydodecanoyl-[acyl-carrier protein] <=> trans-Dodec-2-enoyl-[acp] + H2O (R04965, EC 4.2.1.59). Catalysed by 3-hydroxyacyl-[acyl-carrier-protein] dehydratase: fabZ.
(20) trans-Dodec-2-enoyl-[acp] <=> Dodecanoyl-[acyl-carrier protein]. Dodecanoyl-[acyl-carrier protein] + NAD+ <=> trans-Dodec-2-enoyl-[acp] + NADH + H+ (R04724, EC 1.3.1.9). Catalysed by enoyl-[acyl-carrier protein] reductase II: fabK.
(21) Dodecanoyl-[acyl-carrier protein] + Malonyl-[acyl-carrier protein] <=> 3-Oxotetradecanoyl-[acp]. Dodecanoyl-[acyl-carrier protein] + Malonyl-[acyl-carrier protein] <=> 3-Oxotetradecanoyl-[acp] + CO2 + Acyl-carrier protein (R04726, EC 2.3.1.179). Catalysed by 3-oxoacyl-[acyl-carrier-protein] synthase II: fabF.
(22) 3-Oxotetradecanoyl-[acp] <=> (3R)-3-Hydroxytetradecanoyl-[acyl-carrier protein]. Reaction R04566.
(23) (3R)-3-Hydroxytetradecanoyl-[acyl-carrier protein] <=> trans-Tetradec-2-enoyl-[acp]. (3R)-3-Hydroxytetradecanoyl-[acyl-carrier protein] <=> trans-Tetradec-2-enoyl-[acp] + H2O (R04568, EC 4.2.1.59). Catalysed by 3-hydroxyacyl-[acyl-carrier-protein] dehydratase: fabZ.
(24) trans-Tetradec-2-enoyl-[acp] <=> Tetradecanoyl-[acp]. Tetradecanoyl-[acp] + NAD+ <=> trans-Tetradec-2-enoyl-[acp] + NADH + H+ (R04966, EC 1.3.1.9). Catalysed by enoyl-[acyl-carrier protein] reductase II: fabK.
(25) Tetradecanoyl-[acp] + Malonyl-[acyl-carrier protein] <=> 3-Oxohexadecanoyl-[acp]. Tetradecanoyl-[acp] + Malonyl-[acyl-carrier protein] <=> 3-Oxohexadecanoyl-[acp] + CO2 + Acyl-carrier protein (R04968, EC 2.3.1.179). Catalysed by 3-oxoacyl-[acyl-carrier-protein] synthase II: fabF.
(26) 3-Oxohexadecanoyl-[acp] <=> (3R)-3-Hydroxypalmitoyl-[acyl-carrier protein]. Reaction R04543.
(27) (3R)-3-Hydroxypalmitoyl-[acyl-carrier protein] <=> trans-Hexadec-2-enoyl-[acp]. (3R)-3-Hydroxypalmitoyl-[acyl-carrier protein] <=> trans-Hexadec-2-enoyl-[acp] + H2O (R04544, EC 4.2.1.59). Catalysed by 3-hydroxyacyl-[acyl-carrier-protein] dehydratase: fabZ.
(28) trans-Hexadec-2-enoyl-[acp] <=> Hexadecanoyl-[acp]. Hexadecanoyl-[acp] + NAD+ <=> trans-Hexadec-2-enoyl-[acp] + NADH + H+ (R04969, EC 1.3.1.9). Catalysed by enoyl-[acyl-carrier protein] reductase II: fabK.

Glycolysis (Embden-Meyerhof pathway), glucose => pyruvate (module M00001, complete in this genome):
(1) alpha-D-Glucose <=> alpha-D-Glucose 6-phosphate. ATP + alpha-D-Glucose <=> ADP + alpha-D-Glucose 6-phosphate (R01786, EC 2.7.1.2). Catalysed by glucokinase: JYE50_04350, JYE50_11175.
(2) alpha-D-Glucose 6-phosphate <=> D-Fructose 6-phosphate (R13199, EC 5.3.1.9). Catalysed by glucose-6-phosphate isomerase: JYE50_04725.
(3) D-Fructose 6-phosphate <=> D-Fructose 1,6-bisphosphate. ATP + D-Fructose 6-phosphate <=> ADP + D-Fructose 1,6-bisphosphate (R00756, EC 2.7.1.11). Catalysed by 6-phosphofructokinase 1: JYE50_03160.
(4) D-Fructose 1,6-bisphosphate <=> Glycerone phosphate + D-Glyceraldehyde 3-phosphate (R01068, EC 4.1.2.13). Catalysed by fructose-bisphosphate aldolase, class II: JYE50_00145, fba (JYE50_04890).
(5) Glycerone phosphate <=> D-Glyceraldehyde 3-phosphate. D-Glyceraldehyde 3-phosphate <=> Glycerone phosphate (R01015, EC 5.3.1.1). Catalysed by triosephosphate isomerase (TIM): JYE50_05140.
(6) D-Glyceraldehyde 3-phosphate <=> 3-Phospho-D-glyceroyl phosphate. D-Glyceraldehyde 3-phosphate + Orthophosphate + NAD+ <=> 3-Phospho-D-glyceroyl phosphate + NADH + H+ (R01061, EC 1.2.1.12). Catalysed by glyceraldehyde 3-phosphate dehydrogenase (phosphorylating): gap (JYE50_12125).
(7) 3-Phospho-D-glyceroyl phosphate <=> 3-Phospho-D-glycerate. ATP + 3-Phospho-D-glycerate <=> ADP + 3-Phospho-D-glyceroyl phosphate (R01512, EC 2.7.2.3). Catalysed by phosphoglycerate kinase: JYE50_05145.
(8) 3-Phospho-D-glycerate <=> 2-Phospho-D-glycerate. 2-Phospho-D-glycerate <=> 3-Phospho-D-glycerate (R01518, EC 5.4.2.11). Catalysed by 2,3-bisphosphoglycerate-dependent phosphoglycerate mutase: gpmA (JYE50_09275).
(9) 2-Phospho-D-glycerate <=> Phosphoenolpyruvate. 2-Phospho-D-glycerate <=> Phosphoenolpyruvate + H2O (R00658, EC 4.2.1.11). Catalysed by enolase 1/2/3: eno (JYE50_09380).
(10) Phosphoenolpyruvate <=> Pyruvate. ATP + Pyruvate <=> ADP + Phosphoenolpyruvate (R00200, EC 2.7.1.40). Catalysed by pyruvate kinase: pyk (JYE50_01285).

Histidine biosynthesis, PRPP => histidine (module M00026, complete in this genome):
(1) 5-Phospho-alpha-D-ribose 1-diphosphate <=> 1-(5-Phospho-D-ribosyl)-ATP. 1-(5-Phospho-D-ribosyl)-ATP + Diphosphate <=> ATP + 5-Phospho-alpha-D-ribose 1-diphosphate (R01071, EC 2.4.2.17). Catalysed by ATP phosphoribosyltransferase: JYE50_06320.
(2) 1-(5-Phospho-D-ribosyl)-ATP <=> Phosphoribosyl-AMP. Reaction R04035.
(3) Phosphoribosyl-AMP <=> 5-(5-Phospho-D-ribosylaminoformimino)-1-(5-phosphoribosyl)-imidazole-4-carboxamide. Reaction R04037.
(4) 5-(5-Phospho-D-ribosylaminoformimino)-1-(5-phosphoribosyl)-imidazole-4-carboxamide <=> N-(5'-Phospho-D-1'-ribulosylformimino)-5-amino-1-(5''-phospho-D-ribosyl)-4-imidazolecarboxamide (R04640, EC 5.3.1.16). Catalysed by phosphoribosylformimino-5-aminoimidazole carboxamide ribotide isomerase: hisA (JYE50_06295).
(5) N-(5'-Phospho-D-1'-ribulosylformimino)-5-amino-1-(5''-phospho-D-ribosyl)-4-imidazolecarboxamide <=> D-erythro-1-(Imidazol-4-yl)glycerol 3-phosphate. N-(5'-Phospho-D-1'-ribulosylformimino)-5-amino-1-(5''-phospho-D-ribosyl)-4-imidazolecarboxamide + L-Glutamine <=> D-erythro-1-(Imidazol-4-yl)glycerol 3-phosphate + 1-(5'-Phosphoribosyl)-5-amino-4-imidazolecarboxamide + L-Glutamate (R04558, EC 4.3.2.10). Catalysed by imidazole glycerol-phosphate synthase subunit HisF: hisF (JYE50_06290); imidazole glycerol-phosphate synthase subunit HisH: hisH (JYE50_06300).
(6) D-erythro-1-(Imidazol-4-yl)glycerol 3-phosphate <=> 3-(Imidazol-4-yl)-2-oxopropyl phosphate. D-erythro-1-(Imidazol-4-yl)glycerol 3-phosphate <=> 3-(Imidazol-4-yl)-2-oxopropyl phosphate + H2O (R03457, EC 4.2.1.19). Catalysed by imidazoleglycerol-phosphate dehydratase: hisB (JYE50_06305).
(7) 3-(Imidazol-4-yl)-2-oxopropyl phosphate <=> L-Histidinol phosphate. Reaction R03243.
(8) L-Histidinol phosphate <=> L-Histidinol. Reaction R03013.
(9) L-Histidinol <=> L-Histidinal. L-Histidinol + NAD+ <=> L-Histidinal + NADH + H+ (R03012, EC 1.1.1.23). Catalysed by histidinol dehydrogenase: hisD (JYE50_06315).
(10) L-Histidinal <=> L-Histidine. L-Histidinal + H2O + NAD+ <=> L-Histidine + NADH + H+ (R01163, EC 1.1.1.23). Catalysed by histidinol dehydrogenase: hisD.

De novo pyrimidine biosynthesis, glutamine (+ PRPP) => UMP (module M00051, complete in this genome):
(1) L-Glutamine <=> Carbamoyl phosphate. 2 ATP + L-Glutamine + HCO3- + H2O <=> 2 ADP + Orthophosphate + L-Glutamate + Carbamoyl phosphate (R00575, EC 6.3.5.5). Catalysed by carbamoyl-phosphate synthase large subunit: carB (JYE50_06805), carB (JYE50_11920); carbamoyl-phosphate synthase small subunit: JYE50_06800.
(2) Carbamoyl phosphate <=> N-Carbamoyl-L-aspartate. Carbamoyl phosphate + L-Aspartate <=> Orthophosphate + N-Carbamoyl-L-aspartate (R01397, EC 2.1.3.2). Catalysed by aspartate carbamoyltransferase catalytic subunit: pyrB (JYE50_11895); aspartate carbamoyltransferase regulatory subunit: JYE50_11890.
(3) N-Carbamoyl-L-aspartate <=> (S)-Dihydroorotate. (S)-Dihydroorotate + H2O <=> N-Carbamoyl-L-aspartate (R01993, EC 3.5.2.3). Catalysed by dihydroorotase: JYE50_11925.
(4) (S)-Dihydroorotate <=> Orotate. (S)-Dihydroorotate + NAD+ <=> Orotate + H+ + NADH (R01869, EC 1.3.1.14). Catalysed by dihydroorotate dehydrogenase electron transfer subunit: JYE50_11915; dihydroorotate dehydrogenase (NAD+) catalytic subunit: JYE50_11910.
(5) Orotate + 5-Phospho-alpha-D-ribose 1-diphosphate <=> Orotidine 5'-phosphate. Orotidine 5'-phosphate + Diphosphate <=> Orotate + 5-Phospho-alpha-D-ribose 1-diphosphate (R01870, EC 2.4.2.10). Catalysed by orotate phosphoribosyltransferase: pyrE (JYE50_01955), JYE50_11900, JYE50_15275.
(6) Orotidine 5'-phosphate <=> UMP. Orotidine 5'-phosphate <=> UMP + CO2 (R00965, EC 4.1.1.23). Catalysed by orotidine-5'-phosphate decarboxylase: pyrF (JYE50_11905).

Tryptophan biosynthesis, chorismate => tryptophan (module M00023, complete in this genome):
(1) Chorismate <=> Anthranilate. Chorismate + Ammonia <=> Anthranilate + Pyruvate + H2O (R00985, EC 4.1.3.27). Catalysed by anthranilate synthase component I: trpE (JYE50_14560); anthranilate synthase component II: JYE50_14565. Alternatively: Chorismate + L-Glutamine <=> Anthranilate + Pyruvate + L-Glutamate (R00986, EC 4.1.3.27). Catalysed by anthranilate synthase component I: trpE; anthranilate synthase component II: JYE50_14565.
(2) Anthranilate <=> N-(5-Phospho-D-ribosyl)anthranilate. N-(5-Phospho-D-ribosyl)anthranilate + Diphosphate <=> Anthranilate + 5-Phospho-alpha-D-ribose 1-diphosphate (R01073, EC 2.4.2.18). Catalysed by anthranilate phosphoribosyltransferase: trpD (JYE50_14570).
(3) N-(5-Phospho-D-ribosyl)anthranilate <=> 1-(2-Carboxyphenylamino)-1-deoxy-D-ribulose 5-phosphate. Reaction R03509.
(4) 1-(2-Carboxyphenylamino)-1-deoxy-D-ribulose 5-phosphate <=> Indoleglycerol phosphate. 1-(2-Carboxyphenylamino)-1-deoxy-D-ribulose 5-phosphate <=> Indoleglycerol phosphate + CO2 + H2O (R03508, EC 4.1.1.48). Catalysed by indole-3-glycerol phosphate synthase: trpC (JYE50_14575).
(5) Indoleglycerol phosphate <=> L-Tryptophan. L-Serine + Indoleglycerol phosphate <=> L-Tryptophan + D-Glyceraldehyde 3-phosphate + H2O (R02722, EC 4.2.1.20). Catalysed by tryptophan synthase alpha chain: JYE50_14590; tryptophan synthase beta chain: trpB (JYE50_14585); tryptophan synthase beta chain: JYE50_09675.

Ornithine biosynthesis, glutamate => ornithine (module M00028, complete in this genome):
(1) L-Glutamate <=> N-Acetyl-L-glutamate. Acetyl-CoA + L-Glutamate <=> CoA + N-Acetyl-L-glutamate (R00259, EC 2.3.1.1). Catalysed by glutamate N-acetyltransferase / amino-acid N-acetyltransferase: argJ (JYE50_06785).
(2) N-Acetyl-L-glutamate <=> N-Acetyl-L-glutamate 5-phosphate. ATP + N-Acetyl-L-glutamate <=> ADP + N-Acetyl-L-glutamate 5-phosphate (R02649, EC 2.7.2.8). Catalysed by acetylglutamate kinase: argB (JYE50_06790).
(3) N-Acetyl-L-glutamate 5-phosphate <=> N-Acetyl-L-glutamate 5-semialdehyde. N-Acetyl-L-glutamate 5-semialdehyde + Orthophosphate + NADP+ <=> N-Acetyl-L-glutamate 5-phosphate + NADPH + H+ (R03443, EC 1.2.1.38). Catalysed by N-acetyl-gamma-glutamyl-phosphate reductase: argC (JYE50_06775).
(4) N-Acetyl-L-glutamate 5-semialdehyde <=> N-Acetylornithine. Reaction R02283.
(5) N-Acetylornithine <=> L-Ornithine. N-Acetylornithine + L-Glutamate <=> L-Ornithine + N-Acetyl-L-glutamate (R02282, EC 2.3.1.35). Catalysed by glutamate N-acetyltransferase / amino-acid N-acetyltransferase: argJ.

dTDP-L-Rha biosynthesis, Glc-1P => dTDP-L-Rha (module M00793, complete in this genome):
(1) D-Glucose 1-phosphate <=> dTDP-glucose. dTTP + D-Glucose 1-phosphate <=> Diphosphate + dTDP-glucose (R02328, EC 2.7.7.24). Catalysed by glucose-1-phosphate thymidylyltransferase: rfbA (JYE50_12460).
(2) dTDP-glucose <=> dTDP-4-oxo-6-deoxy-D-glucose. dTDP-glucose <=> dTDP-4-oxo-6-deoxy-D-glucose + H2O (R06513, EC 4.2.1.46). Catalysed by dTDP-glucose 4,6-dehydratase: rfbB (JYE50_12470).
(3) dTDP-4-oxo-6-deoxy-D-glucose <=> dTDP-4-dehydro-beta-L-rhamnose (R06514, EC 5.1.3.13). Catalysed by dTDP-4-dehydrorhamnose 3,5-epimerase: JYE50_06415, rfbC (JYE50_12465).
(4) dTDP-4-dehydro-beta-L-rhamnose <=> dTDP-L-rhamnose. dTDP-L-rhamnose + NADP+ <=> dTDP-4-dehydro-beta-L-rhamnose + NADPH + H+ (R02777, EC 1.1.1.133). Catalysed by dTDP-4-dehydrorhamnose reductase: rfbD (JYE50_12615).

Thiamine salvage pathway, HMP/HET => TMP (module M00899, complete in this genome):
(1) 5-(2-Hydroxyethyl)-4-methylthiazole <=> 4-Methyl-5-(2-phosphooxyethyl)thiazole. ATP + 5-(2-Hydroxyethyl)-4-methylthiazole <=> ADP + 4-Methyl-5-(2-phosphooxyethyl)thiazole (R04448, EC 2.7.1.50). Catalysed by hydroxyethylthiazole kinase: thiM (JYE50_01200).
(2) New starting compound: 4-Amino-5-hydroxymethyl-2-methylpyrimidine <=> 4-Amino-2-methyl-5-(phosphooxymethyl)pyrimidine. ATP + 4-Amino-5-hydroxymethyl-2-methylpyrimidine <=> ADP + 4-Amino-2-methyl-5-(phosphooxymethyl)pyrimidine (R03471, EC 2.7.1.49). Catalysed by hydroxymethylpyrimidine/phosphomethylpyrimidine kinase: thiD (JYE50_01210).
(3) 4-Amino-2-methyl-5-(phosphooxymethyl)pyrimidine <=> 4-Amino-5-hydroxymethyl-2-methylpyrimidine diphosphate. ATP + 4-Amino-2-methyl-5-(phosphooxymethyl)pyrimidine <=> ADP + 4-Amino-5-hydroxymethyl-2-methylpyrimidine diphosphate (R04509, EC 2.7.4.7). Catalysed by hydroxymethylpyrimidine/phosphomethylpyrimidine kinase: thiD.
(4) 4-Amino-5-hydroxymethyl-2-methylpyrimidine diphosphate + 4-Methyl-5-(2-phosphooxyethyl)thiazole <=> Thiamin monophosphate. 4-Amino-5-hydroxymethyl-2-methylpyrimidine diphosphate + 4-Methyl-5-(2-phosphooxyethyl)thiazole <=> Diphosphate + Thiamin monophosphate (R03223, EC 2.5.1.3). Catalysed by thiamine-phosphate pyrophosphorylase: thiE (JYE50_01205).

Glycogen degradation, glycogen => glucose-6P (module M00855, complete in this genome):
(1) Starch <=> D-Glucose 1-phosphate. Starch + Orthophosphate <=> Amylose + D-Glucose 1-phosphate (R02111, EC 2.4.1.1). Catalysed by glycogen phosphorylase: JYE50_03055; 4-alpha-glucanotransferase: malQ (JYE50_02835); pullulanase: pulA (JYE50_11530).
(2) D-Glucose 1-phosphate <=> D-Glucose 6-phosphate (R08639, EC 5.4.2.2). Catalysed by phosphoglucomutase: JYE50_02695, JYE50_04515.

UDP-Galf biosynthesis, UDP-Glc => UDP-Galf (module M01004, complete in this genome):
(1) UDP-glucose <=> UDP-alpha-D-galactose (R00291, EC 5.1.3.2). Catalysed by UDP-glucose 4-epimerase: galE (JYE50_04930).
(2) UDP-alpha-D-galactose <=> UDP-alpha-D-galactofuranose (R00505, EC 5.4.99.9). Catalysed by UDP-galactopyranose mutase: glf (JYE50_12380).

Reductive pentose phosphate cycle (Calvin cycle) (module M00165, partly present):
(1) CO2 + D-Ribulose 1,5-bisphosphate <=> 3-Phospho-D-glycerate. Reaction R00024.
(2) 3-Phospho-D-glycerate <=> 3-Phospho-D-glyceroyl phosphate. Reaction R01512 (JYE50_05145), as in step 7 of module M00001.
(3) 3-Phospho-D-glyceroyl phosphate <=> D-Glyceraldehyde 3-phosphate. Reaction R01061 (gap), as in step 6 of module M00001.
(4) D-Glyceraldehyde 3-phosphate <=> Glycerone phosphate. Reaction R01015 (JYE50_05140), as in step 5 of module M00001.
(5) D-Glyceraldehyde 3-phosphate + Glycerone phosphate <=> D-Fructose 1,6-bisphosphate. Reaction R01068 (JYE50_00145, fba), as in step 4 of module M00001.
(6) D-Fructose 1,6-bisphosphate <=> D-Fructose 6-phosphate. Reaction R00762.
(7) D-Fructose 6-phosphate + D-Glyceraldehyde 3-phosphate <=> D-Erythrose 4-phosphate + D-Xylulose 5-phosphate (R01067, EC 2.2.1.1). Catalysed by transketolase: JYE50_03525, JYE50_03530, JYE50_08620, JYE50_08625.
(8) D-Erythrose 4-phosphate + Glycerone phosphate <=> Sedoheptulose 1,7-bisphosphate. Sedoheptulose 1,7-bisphosphate <=> Glycerone phosphate + D-Erythrose 4-phosphate (R01829, EC 4.1.2.13). Catalysed by fructose-bisphosphate aldolase, class II: JYE50_00145, fba.
(9) From the product of step 7: D-Erythrose 4-phosphate + D-Fructose 6-phosphate <=> Sedoheptulose 7-phosphate + D-Glyceraldehyde 3-phosphate. Reaction R08575.
(10) From the product of step 8: Sedoheptulose 1,7-bisphosphate <=> Sedoheptulose 7-phosphate. Reaction R01845.
(11) Sedoheptulose 7-phosphate + D-Glyceraldehyde 3-phosphate <=> D-Ribose 5-phosphate + D-Xylulose 5-phosphate (R01641, EC 2.2.1.1). Catalysed by transketolase: JYE50_03525, JYE50_03530, JYE50_08620, JYE50_08625.
(12) D-Ribose 5-phosphate <=> D-Ribulose 5-phosphate (R01056, EC 5.3.1.6). Catalysed by ribose 5-phosphate isomerase B: rpiB (JYE50_08645), rpiB (JYE50_08685).
(13) From the product of step 11: D-Xylulose 5-phosphate <=> D-Ribulose 5-phosphate. D-Ribulose 5-phosphate <=> D-Xylulose 5-phosphate (R01529, EC 5.1.3.1). Catalysed by ribulose-phosphate 3-epimerase: rpe (JYE50_03380).
(14) D-Ribulose 5-phosphate <=> D-Ribulose 1,5-bisphosphate. Reaction R01523.

Thiamine biosynthesis, prokaryotes, AIR (+ DXP/tyrosine) => TMP/TPP (module M00127, partly present):
(1) Sulfur-carrier protein <=> Adenylyl-[sulfur-carrier protein]. Reaction R07459.
(2) Adenylyl-[sulfur-carrier protein] <=> Thiocarboxy-[sulfur-carrier protein]. [Enzyme]-S-sulfanylcysteine + Adenylyl-[sulfur-carrier protein] + Reduced acceptor <=> AMP + Thiocarboxy-[sulfur-carrier protein] + [Enzyme]-cysteine + Acceptor (R07461, EC 2.8.1.4). Catalysed by tRNA uracil 4-sulfurtransferase: thiI (JYE50_05480).
(3) New starting compound: L-Tyrosine <=> Iminoglycine. L-Tyrosine + S-Adenosyl-L-methionine + Reduced acceptor <=> Iminoglycine + 4-Cresol + 5'-Deoxyadenosine + L-Methionine + Acceptor (R10246, EC 4.1.99.19). Catalysed by 2-iminoacetate synthase: hydG (JYE50_11100).
(4) 1-Deoxy-D-xylulose 5-phosphate + Iminoglycine + Thiocarboxy-[sulfur-carrier protein] <=> 2-[(2R,5Z)-2-Carboxy-4-methylthiazol-5(2H)-ylidene]ethyl phosphate. Reaction R10247.
(5) 2-[(2R,5Z)-2-Carboxy-4-methylthiazol-5(2H)-ylidene]ethyl phosphate <=> 2-(2-Carboxy-4-methylthiazol-5-yl)ethyl phosphate. Reaction R09977.
(6) New starting compound: Aminoimidazole ribotide <=> 4-Amino-2-methyl-5-(phosphooxymethyl)pyrimidine. Aminoimidazole ribotide + S-Adenosyl-L-methionine <=> 4-Amino-2-methyl-5-(phosphooxymethyl)pyrimidine + 5'-Deoxyadenosine + L-Methionine + Formate + CO (R03472, EC 4.1.99.17). Catalysed by phosphomethylpyrimidine synthase: thiC (JYE50_01215).
(7) 4-Amino-2-methyl-5-(phosphooxymethyl)pyrimidine <=> 4-Amino-5-hydroxymethyl-2-methylpyrimidine diphosphate. Reaction R04509 (thiD), as in step 3 of module M00899.
(8) 4-Amino-5-hydroxymethyl-2-methylpyrimidine diphosphate + 2-(2-Carboxy-4-methylthiazol-5-yl)ethyl phosphate <=> Thiamin monophosphate. 4-Amino-5-hydroxymethyl-2-methylpyrimidine diphosphate + 2-(2-Carboxy-4-methylthiazol-5-yl)ethyl phosphate <=> Thiamin monophosphate + Diphosphate + CO2 (R10712, EC 2.5.1.3). Catalysed by thiamine-phosphate pyrophosphorylase: thiE.
(9) Thiamin monophosphate <=> Thiamin diphosphate. Reaction R00617.

Shikimate pathway, phosphoenolpyruvate + erythrose-4P => chorismate (module M00022, partly present):
(1) Phosphoenolpyruvate + D-Erythrose 4-phosphate <=> 2-Dehydro-3-deoxy-D-arabino-heptonate 7-phosphate. Phosphoenolpyruvate + D-Erythrose 4-phosphate + H2O <=> 2-Dehydro-3-deoxy-D-arabino-heptonate 7-phosphate + Orthophosphate (R01826, EC 2.5.1.54). Catalysed by 3-deoxy-7-phosphoheptulonate synthase: JYE50_14650; 3-deoxy-7-phosphoheptulonate synthase: aroF (JYE50_14255).
(2) 2-Dehydro-3-deoxy-D-arabino-heptonate 7-phosphate <=> 3-Dehydroquinate. 2-Dehydro-3-deoxy-D-arabino-heptonate 7-phosphate <=> 3-Dehydroquinate + Orthophosphate (R03083, EC 4.2.3.4). Catalysed by 3-dehydroquinate synthase: aroB (JYE50_00215).
(3) 3-Dehydroquinate <=> 3-Dehydroshikimate. 3-Dehydroquinate <=> 3-Dehydroshikimate + H2O (R03084, EC 4.2.1.10). Catalysed by 3-dehydroquinate dehydratase II: aroQ (JYE50_00200).
(4) 3-Dehydroshikimate <=> Shikimate. Reaction R02413.
(5) Shikimate <=> Shikimate 3-phosphate. Reaction R02412.
(6) Shikimate 3-phosphate <=> 5-O-(1-Carboxyvinyl)-3-phosphoshikimate. Reaction R03460.
(7) 5-O-(1-Carboxyvinyl)-3-phosphoshikimate <=> Chorismate. 5-O-(1-Carboxyvinyl)-3-phosphoshikimate <=> Chorismate + Orthophosphate (R01714, EC 4.2.3.5). Catalysed by chorismate synthase: aroC (JYE50_00210).

Guanine ribonucleotide biosynthesis, IMP => GDP,GTP (module M00050, partly present):
(1) IMP <=> Xanthosine 5'-phosphate. IMP + NAD+ + H2O <=> Xanthosine 5'-phosphate + NADH + H+ (R01130, EC 1.1.1.205). Catalysed by IMP dehydrogenase: guaB (JYE50_02475).
(2) Xanthosine 5'-phosphate <=> GMP. ATP + Xanthosine 5'-phosphate + Ammonia <=> AMP + Diphosphate + GMP (R01230, EC 6.3.5.2). Catalysed by GMP synthase (glutamine-hydrolysing): guaA (JYE50_14520), guaA (JYE50_15320). Alternatively: ATP + Xanthosine 5'-phosphate + L-Glutamine + H2O <=> AMP + Diphosphate + GMP + L-Glutamate (R01231, EC 6.3.5.2). Catalysed by GMP synthase (glutamine-hydrolysing): guaA.
(3) GMP <=> GDP. ATP + GMP <=> ADP + GDP (R00332, EC 2.7.4.8). Catalysed by guanylate kinase: gmk (JYE50_04840).
(4) GDP <=> GTP. Reaction R00330.

Glucuronate degradation, glucuronate => pyruvate + glyceraldehyde-3P (module M00061, partly present):
(1) D-Glucuronate <=> D-Fructuronate (R01482, EC 5.3.1.12). Catalysed by glucuronate isomerase: uxaC (JYE50_14155).
(2) D-Fructuronate <=> D-Mannonate. Reaction R02454.
(3) D-Mannonate <=> 2-Dehydro-3-deoxy-D-gluconate. D-Mannonate <=> 2-Dehydro-3-deoxy-D-gluconate + H2O (R05606, EC 4.2.1.8). Catalysed by mannonate dehydratase: uxuA (JYE50_14170).
(4) 2-Dehydro-3-deoxy-D-gluconate <=> 2-Dehydro-3-deoxy-6-phospho-D-gluconate. ATP + 2-Dehydro-3-deoxy-D-gluconate <=> ADP + 2-Dehydro-3-deoxy-6-phospho-D-gluconate (R01541, EC 2.7.1.45). Catalysed by 2-dehydro-3-deoxygluconokinase: JYE50_14150.
(5) 2-Dehydro-3-deoxy-6-phospho-D-gluconate <=> Pyruvate + D-Glyceraldehyde 3-phosphate. 2-Dehydro-3-deoxy-6-phospho-D-gluconate <=> D-Glyceraldehyde 3-phosphate + Pyruvate (R05605, EC 4.1.2.14). Catalysed by 2-dehydro-3-deoxyphosphogluconate aldolase / (4S)-4-hydroxy-2-oxoglutarate aldolase: JYE50_14145.

UDP-MurNAc biosynthesis, Fru-6P => UDP-MurNAc (module M00995, partly present):
(1) D-Fructose 6-phosphate <=> D-Glucosamine 6-phosphate. L-Glutamine + D-Fructose 6-phosphate <=> L-Glutamate + D-Glucosamine 6-phosphate (R00768, EC 2.6.1.16). Catalysed by glutamine---fructose-6-phosphate transaminase (isomerizing): glmS (JYE50_14990).
(2) D-Glucosamine 6-phosphate <=> alpha-D-Glucosamine 1-phosphate. Reaction R02060.
(3) alpha-D-Glucosamine 1-phosphate <=> N-Acetyl-alpha-D-glucosamine 1-phosphate. Reaction R05332.
(4) N-Acetyl-alpha-D-glucosamine 1-phosphate <=> UDP-N-acetyl-alpha-D-glucosamine. Reaction R00416.
(5) UDP-N-acetyl-alpha-D-glucosamine <=> UDP-N-acetyl-3-(1-carboxyvinyl)-D-glucosamine. Phosphoenolpyruvate + UDP-N-acetyl-alpha-D-glucosamine <=> UDP-N-acetyl-3-(1-carboxyvinyl)-D-glucosamine + Orthophosphate (R00660, EC 2.5.1.7). Catalysed by UDP-N-acetylglucosamine 1-carboxyvinyltransferase: JYE50_11300.
(6) UDP-N-acetyl-3-(1-carboxyvinyl)-D-glucosamine <=> UDP-N-acetylmuramate. UDP-N-acetylmuramate + NAD+ <=> UDP-N-acetyl-3-(1-carboxyvinyl)-D-glucosamine + NADH + H+ (R03191, EC 1.3.1.98). Catalysed by UDP-N-acetylmuramate dehydrogenase: murB (JYE50_01645). Alternatively: UDP-N-acetylmuramate + NADP+ <=> UDP-N-acetyl-3-(1-carboxyvinyl)-D-glucosamine + NADPH + H+ (R03192, EC 1.3.1.98). Catalysed by UDP-N-acetylmuramate dehydrogenase: murB.

Pyrimidine ribonucleotide biosynthesis, UMP => UDP/UTP,CDP/CTP (module M00052, partly present):
(1) UMP <=> UDP. ATP + UMP <=> ADP + UDP (R00158, EC 2.7.4.22). Catalysed by uridylate kinase: JYE50_15340.
(2) UDP <=> UTP. Reaction R00156.
(3) UTP <=> CTP. ATP + UTP + Ammonia <=> ADP + Orthophosphate + CTP (R00571, EC 6.3.4.2). Catalysed by CTP synthase: JYE50_14995. Alternatively: ATP + UTP + L-Glutamine + H2O <=> ADP + Orthophosphate + CTP + L-Glutamate (R00573, EC 6.3.4.2). Catalysed by CTP synthase: JYE50_14995.
(4) CTP <=> CDP. Reaction R00570.

C1-unit interconversion, prokaryotes (module M00140, partly present):
(1) Tetrahydrofolate <=> 5,10-Methylenetetrahydrofolate. Reaction R00945.
(2) 5,10-Methylenetetrahydrofolate <=> 5,10-Methenyltetrahydrofolate. 5,10-Methylenetetrahydrofolate + NADP+ <=> 5,10-Methenyltetrahydrofolate + NADPH (R01220, EC 1.5.1.5). Catalysed by methylenetetrahydrofolate dehydrogenase (NADP+) / methenyltetrahydrofolate cyclohydrolase: folD (JYE50_05510).
(3) 5,10-Methenyltetrahydrofolate <=> 10-Formyltetrahydrofolate. 5,10-Methenyltetrahydrofolate + H2O <=> 10-Formyltetrahydrofolate + H+ (R01655, EC 3.5.4.9). Catalysed by methylenetetrahydrofolate dehydrogenase (NADP+) / methenyltetrahydrofolate cyclohydrolase: folD.
(4) 10-Formyltetrahydrofolate <=> Tetrahydrofolate. Tetrahydrofolate + Formate + ATP <=> ADP + Orthophosphate + 10-Formyltetrahydrofolate (R00943, EC 6.3.4.3). Catalysed by formate--tetrahydrofolate ligase: JYE50_11845.

Pyrimidine deoxyribonucleotide biosynthesis, UDP => dTTP (module M00938, partly present):
(1) UDP <=> dUDP. Reaction R02018.
(2) dUDP <=> dUTP. Reaction R02331.
(3) dUTP <=> dUMP. dUTP + H2O <=> dUMP + Diphosphate (R02100, EC 3.6.1.23). Catalysed by dUTP diphosphatase: JYE50_10290.
(4) dUMP <=> dTMP. 5,10-Methylenetetrahydrofolate + dUMP + NADPH + H+ <=> Tetrahydrofolate + dTMP + NADP+ (R06613, EC 2.1.1.148). Catalysed by thymidylate synthase (FAD): JYE50_04035.
(5) dTMP <=> dTDP. ATP + dTMP <=> ADP + dTDP (R02094, EC 2.7.4.9). Catalysed by dTMP kinase: JYE50_11610.
(6) dTDP <=> dTTP. Reaction R02093.

Ornithine-ammonia cycle (module M00978, partly present):
(1) Ammonia <=> L-Glutamine. Reaction R00253.
(2) L-Glutamine <=> Carbamoyl phosphate. Reaction R00575 (carB, JYE50_06800), as in step 1 of module M00051.
